Clostridium difficile R20291 (csbl/Jenior_CdifficileGENRE_2021), a genome-scale metabolic model of Clostridioides difficile R20291: subsystems with one or two reactions
The model file names no subsystems; reactions are grouped by the subsystem or pathway that their identifiers have in BiGG, VMH, KEGG or MetaCyc, so a group may be only a fragment of its pathway.

(aminomethyl)phosphonate degradation
- H2O + PPi → 2 Phosphate + H+ in the cytosol. diphosphate phosphohydrolase (EC 3.6.1.1), encoded by 645463.3.peg.360.

Taurine and hypotaurine metabolism
- ADP + Acetylphosphate → ATP + Acetate in the cytosol. ATP:acetate phosphotransferase (EC 2.7.2.1, 2.7.2.15), encoded by 645463.3.peg.1079.

Glycerophospholipid metabolism
- H2O + CDPglycerol ⇌ CMP + 2 H+ + Glycerol-3-phosphate in the cytosol. CDPglycerol phosphoglycerohydrolase (EC 3.6.1.16), no gene assigned.
- NADP + Glycerol-3-phosphate ⇌ NADPH + H+ + Glycerone-phosphate in the cytosol. sn-Glycerol-3-phosphate:NADP+ 2-oxidoreductase (EC 1.1.1.94), encoded by 645463.3.peg.2678 or 645463.3.peg.2678.

Riboflavin metabolism
- ATP + Riboflavin → ADP + FMN + H+ in the cytosol. ATP:riboflavin 5'-phosphotransferase (EC 2.7.1.26), encoded by 645463.3.peg.1233 and 645463.3.peg.1233.
- ATP + FMN → PPi + FAD in the cytosol. ATP:FMN adenylyltransferase (EC 2.7.7.2), encoded by 645463.3.peg.1233 and 645463.3.peg.1233.

Pentose and glucuronate interconversions
- UTP + Glucose-1-phosphate ⇌ PPi + UDP-glucose in the cytosol. UTP:alpha-D-glucose-1-phosphate uridylyltransferase (EC 2.7.7.9), encoded by 645463.3.peg.2763 or 645463.3.peg.3530.

Methane metabolism
- D-fructose-1,6-bisphosphate ⇌ Glycerone-phosphate + Glyceraldehyde3-phosphate in the cytosol. D-fructose-1,6-bisphosphate D-glyceraldehyde-3-phosphate-lyase (glycerone-phosphate-forming) (EC 4.1.2.13), encoded by 645463.3.peg.398.

Glyoxylate and dicarboxylate metabolism
- NAD + Glycine + Tetrahydrofolate ⇌ NADH + CO2 + NH3 + 5-10-Methylenetetrahydrofolate in the cytosol. glycine synthase (EC 1.4.4.2, 1.8.1.4, 2.1.2.10), encoded by 645463.3.peg.233 and 645463.3.peg.713.

D-Alanine metabolism
- L-Alanine ⇌ D-Alanine in the cytosol. alanine racemase (EC 5.1.1.1), no gene assigned.

Carbon fixation in photosynthetic organisms
- D-fructose-6-phosphate + Glyceraldehyde3-phosphate ⇌ D-Xylulose5-phosphate + D-Erythrose4-phosphate in the cytosol. D-Fructose 6-phosphate:D-glyceraldehyde-3-phosphate glycolaldehyde transferase (EC 2.2.1.1), encoded by (645463.3.peg.3499 or 645463.3.peg.2359) and (645463.3.peg.2358 or 645463.3.peg.3498).

Thiamine metabolism
- Pyruvate + H+ + Glyceraldehyde3-phosphate → CO2 + 1-deoxy-D-xylulose5-phosphate in the cytosol. 1-Deoxy-D-xylulose-5-phosphate pyruvate-lyase (carboxylating) (EC 2.2.1.7), encoded by 645463.3.peg.1112.

L-alanine degradation II (to D-lactate)
- H2O + NAD + L-Glutamate ⇌ NADH + NH3 + 2-Oxoglutarate + H+ in the cytosol. Glutamate dehydrogenase (NAD) (EC 1.4.1.2, 1.4.1.3, 1.4.1.4), encoded by 645463.3.peg.194.

L-isoleucine degradation I
- NAD + CoA + 3MOP ⇌ NADH + CO2 + 2-Methylbutyryl-CoA in the cytosol. (S)-3-methyl-2-oxopentanoate:NAD+ 2-oxidoreductase (CoA-methylbutanoylating) (EC 1.2.1.-, 1.2.1.25), no gene assigned.

Tyrosine metabolism
- L-Tyrosine ⇌ NH3 + 4-Coumarate in the cytosol. L-tyrosine ammonia-lyase (trans-p-hydroxycinnamate-forming) (EC 4.3.1.23, 4.3.1.25), no gene assigned.

Phenylalanine metabolism
- NADH + Acetate + 2 H+ + 4-Hydroxybenzoate ⇌ 2 H2O + NAD + 4-Coumarate in the cytosol. Hydroxybenzoate synthase, no gene assigned.

trehalose biosynthesis I
- UDP-glucose + D-glucose-6-phosphate ⇌ UDP + Trehalose 6-phosphate in the cytosol. UDPglucose:D-glucose-6-phosphate 1-alpha-D-glucosyltransferase (EC 2.4.1.15), no gene assigned.

vancomycin resistance I
- H2O + Ala-Ala ⇌ 2 D-Alanine in the cytosol. D-Ala-D-Ala dipeptidase (EC 3.4.13.22, 3.4.17.14), encoded by 645463.3.peg.1218 or 645463.3.peg.2656 or 645463.3.peg.2384 or 645463.3.peg.2536.

poly(ribitol phosphate) wall teichoic acid biosynthesis I (B. subtilis)
- UDP-N-acetyl-D-mannosamine + Undecaprenyl diphospho N-acetyl-glucosamine ⇌ UDP + N-Acetyl-beta-D-mannosaminyl-1,4-N-acetyl-D- glucosaminyldiphosphoundecaprenol in the cytosol. UDP-N-acetyl-D-mannosamine:N-acetyl-beta-D-glucosaminyldiphosphoundecaprenol beta-1,4-N-acetylmannosaminyltransferase (EC 2.4.1.187), no gene assigned.

enterobacterial common antigen biosynthesis
- UDP-N-acetylglucosamine + Undecaprenylphosphate ⇌ UMP + Undecaprenyl diphospho N-acetyl-glucosamine in the cytosol. UDP-N-acetyl-D-glucosamine:undecaprenyl-phosphate N-acetyl-D-glucosamine phosphotransferase (EC 2.7.8.33), encoded by 645463.3.peg.770.

Porphyrin and chlorophyll metabolism
- 3 O2 + 2 ProtoporphyrinogenIX ⇌ 6 H2O + 2 Protoporphyrin in the cytosol. Protoporphyrinogen-IX:oxygen oxidoreductase (EC 1.3.3.4), no gene assigned.

ATP biosynthesis
- ADP [cytosol] + Phosphate [cytosol] + H+ [periplasm] → H2O [cytosol] + ATP [cytosol]. ATP synthase (four protons for one ATP) (EC 3.6.3.14, 7.1.2.2), encoded by 645463.3.peg.3507 and 645463.3.peg.3506 and 645463.3.peg.3510 and 645463.3.peg.3509 and 645463.3.peg.3508 and (645463.3.peg.3514 or 645463.3.peg.3515).